Pathway: Novobiocin biosynthesis - Listeria monocytogenes Finland 1998
KEGG pathway lms00401
Organism: Listeria monocytogenes Finland 1998 (Prokaryotes > Bacteria > Bacilli > Listeria)
Derived from the reference map by orthology, which does not show that the pathway is active here.
Class: Metabolism > Biosynthesis of other secondary metabolites

## Reactions
  L-Tyrosine <=> 3-(4-Hydroxyphenyl)pyruvate. L-Tyrosine + 2-Oxoglutarate <=> 3-(4-Hydroxyphenyl)pyruvate + L-Glutamate (R00734, EC 2.6.1.1, 2.6.1.9). Catalysed by aspartate aminotransferase: LMLG_2995; histidinol-phosphate aminotransferase: LMLG_2908.
  Prephenate => 3-(4-Hydroxyphenyl)pyruvate. Prephenate + NAD+ <=> 3-(4-Hydroxyphenyl)pyruvate + CO2 + NADH + H+ (R01728, EC 1.3.1.12). Catalysed by prephenate dehydrogenase: LMLG_2998.
